One subsystem of Dehalobacter restrictus SAD (LMSE/Dehalobacter_modelling), a genome-scale metabolic model of Dehalobacter restrictus: 10 reactions.
The model file names no subsystems; reactions are grouped by the subsystem or pathway that their identifiers have in BiGG, VMH, KEGG or MetaCyc, so a group may be only a fragment of its pathway.

1. 5-Formyltetrahydrofolate cyclo-ligase (ADP-forming), EC 6.3.3.2
   5-Formyltetrahydrofolate + ATP -> ADP + 5-10-Methenyltetrahydrofolate + Phosphate  (cytosol)

2. 5,10-Methenyltetrahydrofolate 5-hydrolase(decyclizing), EC 3.5.4.9, 1.5.1.15
   10-Formyltetrahydrofolate + H+ <-> H2O + 5-10-Methenyltetrahydrofolate  (cytosol)

3. 5,10-methylenetetrahydrofolateNADP+ oxidoreductase, EC 1.5.1.5
   5-10-Methylenetetrahydrofolate + NADP <-> 5-10-Methenyltetrahydrofolate + NADPH  (cytosol)

4. 5-Formiminotetrahydrofolate ammonia-lyase (cyclizing), EC 4.3.1.4
   5-10-Methenyltetrahydrofolate + NH3 -> 5-Formiminotetrahydrofolate + 2 H+  (cytosol)

5. 5-methyltetrahydrofolateNAD+ oxidoreductase, EC 1.5.1.20
   5-10-Methylenetetrahydrofolate + NADH + 2 H+ -> 5-Methyltetrahydrofolate + NAD  (cytosol)

6. 2-Amino-4-hydroxy-6-hydroxymethyl-7,8-dihydropteridine-, EC 2.5.1.15
   2-Amino-4-hydroxy-6-hydroxymethyl-7-8-dihydropteridinediphosphate + ABEE -> Dihydropteroate + H+ + PPi  (cytosol)

7. Methylenetetrahydrofolate dehydrogenase (NAD), EC 1.5.1.15
   5-10-Methylenetetrahydrofolate + NAD -> 5-10-Methenyltetrahydrofolate + NADH  (cytosol) Closed in the default model.

8. TetrahydrofolateL-glutamate gamma-ligase (ADP-forming), EC 6.3.2.17
   ATP + L-Glutamate + Tetrahydrofolate -> ADP + H+ + THF-L-glutamate + Phosphate  (cytosol)

9. Formatetetrahydrofolate ligase (ADP-forming), EC 6.3.4.3
   ATP + Formate + Tetrahydrofolate -> 10-Formyltetrahydrofolate + ADP + Phosphate  (cytosol) Closed in the default model.

10. Formyltetrahydrofolate deformylase, EC 3.5.1.10
   10-Formyltetrahydrofolate + H2O <-> Formate + H+ + Tetrahydrofolate  (cytosol)

Subsystem: Folate Metabolism